A KEGG organism pathway
Organism: Flavobacterium psychrophilum V3-5 (Prokaryotes > Bacteria > Bacteroidota > Flavobacterium)
The steps and any description are KEGG's general ones. This genome's genes are matched to them by orthology.

Reactions:
* 3-Oxo-OPC8-CoA => OPC6-CoA. OPC6-CoA + Acetyl-CoA <=> CoA + 3-Oxo-OPC8-CoA (R07891, EC 2.3.1.16). Catalysed by acetyl-CoA acyltransferase: IA03_08365.
* 3-Oxo-OPC6-CoA => OPC4-CoA. OPC4-CoA + Acetyl-CoA <=> CoA + 3-Oxo-OPC6-CoA (R07895, EC 2.3.1.16). Catalysed by acetyl-CoA acyltransferase: IA03_08365.
* 3-Oxo-OPC4-CoA => (+)-7-Isojasmonic acid CoA. (+)-7-Isojasmonic acid CoA + Acetyl-CoA <=> CoA + 3-Oxo-OPC4-CoA (R07899, EC 2.3.1.16). Catalysed by acetyl-CoA acyltransferase: IA03_08365.

Name of this pathway: alpha-Linolenic acid metabolism - Flavobacterium psychrophilum V3-5
KEGG pathway fpv00592
Class: Metabolism > Lipid metabolism
